KBase model GCF_001280225.1: genome-scale metabolic model of Buchnera aphidicola (Aphis glycines)

The model has 636 reactions, 672 metabolites and 291 genes. Metabolites by compartment: cytosol 642, extracellular space 30.
The model file names no subsystems; reactions are grouped by the subsystem or pathway that their identifiers have in BiGG, VMH, KEGG or MetaCyc, so a group may be only a fragment of its pathway.

Subsystems (reactions, genes):
- Reactions with no subsystem: 147, 103
- Purine metabolism: 35, 15
- Exchange and demand reactions: 32, 0
- Pyrimidine metabolism: 26, 21
- Fatty acid biosynthesis: 26, 4
- Porphyrin and chlorophyll metabolism: 18, 3
- Lipopolysaccharide biosynthesis: 18, 0
- Phenylalanine, tyrosine and tryptophan biosynthesis: 17, 14
- Transport, Inner Membrane: 13, 4
- Glycolysis / Gluconeogenesis: 12, 10
- Terpenoid backbone biosynthesis: 12, 7
- Transport: 12, 5
- Cysteine and methionine metabolism: 11, 7
- Glycine, serine and threonine metabolism: 11, 8
- Folate biosynthesis: 11, 3
- Ubiquinone and other terpenoid-quinone biosynthesis: 11, 1
- Histidine metabolism: 10, 8
- Pantothenate and CoA biosynthesis: 10, 6
- Pentose phosphate pathway: 10, 9
- Lipopolysaccharide Biosynthesis / Recycling: 10, 0
- Arginine and proline metabolism: 9, 6
- Riboflavin metabolism: 9, 7
- Valine, leucine and isoleucine biosynthesis: 9, 6
- Lysine biosynthesis: 9, 5
- Nicotinate and nicotinamide metabolism: 9, 4
- One carbon pool by folate: 7, 3
- Alanine, aspartate and glutamate metabolism: 7, 3
- Glycerophospholipid metabolism: 6, 0
- Peptidoglycan biosynthesis: 5, 3
- Citrate cycle (TCA cycle): 5, 2
- Streptomycin biosynthesis: 5, 1
- Thiamine metabolism: 5, 2
- Cofactor and Prosthetic Group Biosynthesis: 4, 2
- Vitamin B6 metabolism: 4, 3
- Amino sugar and nucleotide sugar metabolism: 4, 3
- Glutathione metabolism: 3, 4
- Sulfur metabolism: 3, 3
- superpathway of chorismate metabolism: 3, 1
- Alternate Carbon Metabolism: 3, 1
- D-Glutamine and D-glutamate metabolism: 3, 3
- beta-Alanine metabolism: 3, 1
- Pyruvate metabolism: 3, 1
- Cysteine Metabolism: 2, 3
- Methane metabolism: 2, 2
- Taurine and hypotaurine metabolism: 2, 2
- Inositol phosphate metabolism: 2, 1
- Carbon fixation in photosynthetic organisms: 2, 2
- Inorganic Ion Transport and Metabolism: 2, 2
- Propanoate metabolism: 2, 2
- Biotin metabolism: 2, 2
- adenosylcobalamin biosynthesis II (aerobic): 2, 1
- Lipid A-core biosynthesis (E. coli K-12): 2, 0
- D-Alanine metabolism: 2, 0
- Fatty Acid Degradation: 2, 0
- Glyoxylate and dicarboxylate metabolism: 2, 0
- Ascorbate and aldarate metabolism: 2, 0
- Valine, leucine and isoleucine degradation: 2, 0
- (aminomethyl)phosphonate degradation: 1, 1
- Transport, Vacuolar: 1, 0
- Galactose metabolism: 1, 1
- superoxide radicals degradation: 1, 1
- Lysine degradation: 1, 0
- Oxidoreduction of electron transfer metabolites: 1, 13
- rubber biosynthesis: 1, 1
- Fructose and mannose metabolism: 1, 1
- heterolactic fermentation: 1, 1
- ATP biosynthesis: 1, 5
- Oxidative Phosphorylation: 1, 3
- superpathway of cytosolic glycolysis (plants), pyruvate dehydrogenase and TCA cycle: 1, 2
- Nucleotide Metabolism: 1, 1
- Respiration: 1, 1
- sedoheptulose bisphosphate bypass: 1, 1
- pentose phosphate pathway (oxidative branch) I: 1, 1
- Phenylalanine metabolism: 1, 1
- Fatty Acid Metabolism: 1, 0
- Pentose and glucuronate interconversions: 1, 0
- Cell Envelope Biosynthesis: 1, 0
- Toluene degradation: 1, 0
- Valine, leucine, and isoleucine metabolism: 1, 0
- Fatty acid synthesis: 1, 0
- L-isoleucine degradation I: 1, 0
- superpathway of purine nucleotides de novo biosynthesis II: 1, 0
- superpathway of phospholipid biosynthesis I (bacteria): 1, 0
- superpathway of (Kdo)2-lipid A biosynthesis: 1, 0
- Nucleotides and nucleic acids: 1, 0
- L-lysine biosynthesis I: 1, 0
- Teichoic acid biosynthesis: 1, 0
- Transport, extracellular: 1, 0
- Threonine and Lysine Metabolism: 1, 0
- Channel-type facilitator: 1, 0
- Citric Acid Cycle: 1, 0
- Biosynthesis of unsaturated fatty acids: 1, 0
- L-leucine degradation I: 1, 0

Biomass reaction GramNegativeBiomass auto biomass: 35.5403 H2O + 40.1102 ATP + 0.00309647 NAD + 0.00309647 NADP + 0.00309647 CoA + 0.00309647 FAD + 0.00309647 Pyridoxal phosphate + 0.00309647 S-Adenosyl-L-methionine + 0.219088 L-Glutamate + 0.00309647 Heme + 0.00309647 Mn2+ + 0.50987 Glycine + 0.00309647 Zn2+ + 0.427934 L-Alanine + 0.135407 GTP + 0.285438 L-Lysine + 0.200831 L-Aspartate + 0.00309647 GSH + 0.00309647 Sulfate + 0.246697 L-Arginine + 0.0841036 CTP + 0.219088 L-Glutamine + 0.179456 L-Serine + 0.00309647 TPP + 0.00309647 Cu2+ + 0.127801 L-Methionine + 0.0908319 UTP + 0.00309647 Ca2+ + 0.0472019 L-Tryptophan + 0.154519 L-Phenylalanine + 0.120677 L-Tyrosine + 0.0761465 L-Cysteine + 0.00309647 Tetrahydrofolate + 0.00309647 Cl- + 0.375389 L-Leucine + 0.0238448 dATP + 0.00309647 Putrescine + 0.0792636 L-Histidine + 0.184355 L-Proline + 0.200831 L-Asparagine + 0.00309647 Co2+ + 0.352233 L-Valine + 0.211073 L-Threonine + 0.00309647 Calomide + 0.00309647 10-Formyltetrahydrofolate + 0.00309647 K+ + 0.00309647 Riboflavin + 0.00820465 dGTP + 0.00309647 Mg + 0.00309647 Spermidine + 0.241799 L-Isoleucine + 0.00309647 5-Methyltetrahydrofolate + 0.00820465 dCTP + 0.0238448 TTP + 0.00309647 Siroheme + 0.0250106 Bactoprenyl diphosphate + 0.00309647 Fe2+ + 0.00309647 fe3 + 0.00309647 ACP + 0.00309647 2-Demethylmenaquinone 8 + 0.0250106 core oligosaccharide lipid A + 0.00309647 Menaquinone 8 + 0.010648 phosphatidylethanolamine dioctadecanoyl + 0.010648 Phosphatidylglycerol dioctadecanoyl + 0.00309647 Ubiquinone-8 + 0.0250106 Peptidoglycan polymer (n subunits) + 0.010648 Diisoheptadecanoylphosphatidylethanolamine + 0.010648 Dianteisoheptadecanoylphosphatidylethanolamine + 0.010648 Diisoheptadecanoylphosphatidylglycerol + 0.010648 Dianteisoheptadecanoylphosphatidylglycerol + 0.010648 Stearoylcardiolipin (B. subtilis) + 0.010648 Isoheptadecanoylcardiolipin (B. subtilis) + 0.010648 Anteisoheptadecanoylcardiolipin (B. subtilis) + Protein biosynthesis + DNA replication + RNA transcription => 40 ADP + 39.9969 Phosphate + 0.484617 PPi + 40 H+ + 0.00309647 Dimethylbenzimidazole + 0.00309647 Cobinamide + Biomass + 0.00309647 apo-ACP + 0.0250106 Peptidoglycan polymer (n-1 subunits)